Organism: Bos taurus
Category: Metabolic

Description
A triglyceride (TG, triacylglycerol, TAG, or triacylglyceride) is an ester derived from glycerol and three fatty acids. Triglycerides are the main constituents of body fat in humans and other animals, as well as vegetable fat. They are also present in the blood to enable the bidirectional transference of adipose fat and blood glucose from the liver, and are a major component of human skin oils (Wikipedia). De novo biosynthesis of triglycerides is also known as the phosphatidic acid pathway, and it is mainly associated with the liver and adipose tissue. All membrane-localized enzymes are coloured dark green in the image. First, dihydroxyacetone phosphate (or glycerone phosphate) from glycolysis is used by the cytosolic enzyme glycerol-3-phosphate dehydrogenase [NAD(+)] to synthesize sn-glycerol 3-phosphate. Second, the mitochondrial outer membrane enzyme glycerol-3-phosphate acyltransferase esterifies an acyl-group to the sn-1 position of sn-glycerol 3-phosphate to form 1-acyl-sn-glycerol 3-phosphate (lysophosphatidic acid or LPA). The next three steps are localized to the endoplasmic reticulum membrane. The enzyme 1-acyl-sn-glycerol-3-phosphate acyltransferase converts LPA into phosphatidic acid (1,2-diacyl-sn-glycerol 3-phosphate) by esterifying an acyl-group to the sn-2 position of the glycerol backbone. Next, magnesium-dependent phosphatidate phosphatase catalyzes the conversion of phosphatidic acid into diacylglycerol. Last, the enzyme diacylglycerol O-acyltransferase synthesizes triacylglycerol from diacylglycerol and a fatty acyl-CoA.

Reactions
1. NADH + Dihydroxyacetone phosphate + Hydrogen Ion => NAD + Glycerol 3-phosphate; catalyst: Glycerol-3-phosphate dehydrogenase [NAD(+)], cytoplasmic (GPD1)
2. Linoleoyl-CoA + Glycerol 3-phosphate => Coenzyme A + LPA(18:2(9Z,12Z)/0:0); catalyst: Dihydroxyacetone phosphate acyltransferase (GNPAT)
3. Transport: LPA(18:2(9Z,12Z)/0:0) [Mitochondrial Outer Membrane] => LPA(18:2(9Z,12Z)/0:0) [Endoplasmic Reticulum Membrane]
4. Gondoyl-CoA + LPA(18:2(9Z,12Z)/0:0) => Coenzyme A + PA(18:2(9Z,12Z)/20:1(11Z)); catalyst: 1-acyl-sn-glycerol-3-phosphate acyltransferase alpha (AGPAT1)
5. Water + PA(18:2(9Z,12Z)/20:1(11Z)) => DG(18:2(9Z,12Z)/20:1(11Z)/0:0) + Phosphate; catalyst: Lipin 1 (LPIN1)
6. Clupanodonoyl-CoA + DG(18:2(9Z,12Z)/20:1(11Z)/0:0) => Coenzyme A + TG(18:2(9Z,12Z)/20:1(11Z)/22:5(7Z,10Z,13Z,16Z,19Z)); catalyst: Diacylglycerol O-acyltransferase 1 (DGAT1)

Linked pathways
Glycolysis via Dihydroxyacetone phosphate

Proteins
Glycerol-3-phosphate dehydrogenase [NAD(+)], cytoplasmic (GPD1, Q5EA88); Dihydroxyacetone phosphate acyltransferase (GNPAT, A4IF87); Lipin 1 (LPIN1, E1BPE8); Diacylglycerol O-acyltransferase 1 (DGAT1, Q8MK44); 1-acyl-sn-glycerol-3-phosphate acyltransferase alpha (AGPAT1, Q95JH2)

Metabolites
Clupanodonoyl-CoA; Coenzyme A; DG(18:2(9Z,12Z)/20:1(11Z)/0:0); Dihydroxyacetone phosphate; Glycerol 3-phosphate; Gondoyl-CoA; Hydrogen Ion; LPA(18:2(9Z,12Z)/0:0); Linoleoyl-CoA; NAD; NADH; PA(18:2(9Z,12Z)/20:1(11Z)); Phosphate; TG(18:2(9Z,12Z)/20:1(11Z)/22:5(7Z,10Z,13Z,16Z,19Z)); Water

Pathway: De Novo Triacylglycerol Biosynthesis TG(18:2(9Z,12Z)/20:1(11Z)/22:5(7Z,10Z,13Z,16Z,19Z)) (SMP0075487, PW076503)